3,5-dichlorocatechol degradation in Roseicyclus elongatus
Subsystem of Roseibacterium-elongatum (paromita98/RECONSTRUCTION-OF-GENOME-SCALE-METABOLIC-MODEL), a genome-scale metabolic model of Roseicyclus elongatus. It holds 3 reactions and 6 genes.

reaction | equation | compartment | EC | gene rule | PMID
rxn02141_c0: 3-oxoadipate:NAD+ oxidoreductase | H+ + NADH + Maleylacetate => NAD + 3-Oxoadipate | cytosol | 1.3.1.32 | NZ_CP004372_1_1262262_1260847 or NZ_CP004372_1_1632638_1631514 or NZ_CP004372_1_2198498_2197077 or NZ_CP004372_1_3537424_3536006 or NZ_CP004372_1_561563_560139 or NZ_CP004372_1_776110_774680 | -
rxn02142_c0: 3-oxoadipate:NADP+ oxidoreductase | H+ + NADPH + Maleylacetate => NADP + 3-Oxoadipate | cytosol | 1.3.1.32 | NZ_CP004372_1_1262262_1260847 or NZ_CP004372_1_1632638_1631514 or NZ_CP004372_1_2198498_2197077 or NZ_CP004372_1_3537424_3536006 or NZ_CP004372_1_561563_560139 or NZ_CP004372_1_776110_774680 | -
rxn16086_c0: maleylacetate reductase | H+ + NADH + 5-Methylmaleylacetate => NAD + 2-Methyl-3-oxoadipate | cytosol | 1.3.1.32 | NZ_CP004372_1_1262262_1260847 or NZ_CP004372_1_1632638_1631514 or NZ_CP004372_1_2198498_2197077 or NZ_CP004372_1_3537424_3536006 or NZ_CP004372_1_561563_560139 or NZ_CP004372_1_776110_774680 | -